PSTv4_post_ensemble2 (gregmedlock/psy_recon), a genome-scale metabolic model of an organism or community that the file does not name: subsystems with one or two reactions

- Glucurone + NAD + 2 H2O <-> D-Glucarate + NADH + 3 H+ in the cytosol. D-Glucuronolactone:NAD+ oxidoreductase (EC 1.2.1.3), encoded by PSPTO_0092.
Subsystem: Ascorbate and aldarate metabolism

- H2S + 3 H2O + 3 NADP <-> 4 H+ + 3 NADPH + Sulfite in the cytosol. sulfite reductase (NADPH2) (EC 1.8.1.2, 1.8.2.2), encoded by PSPTO_4877.
- H2O + Adenosine 3-5-bisphosphate -> H+ + Phosphate + AMP in the cytosol. 3',5'-bisphosphate nucleotidase (EC 3.1.3.7), encoded by PSPTO_5401.
Subsystem: Sulfur metabolism

- 2-Deoxy-D-gluconate + NAD <-> 3-Dehydro-2-deoxy-D-gluconate + NADH + H+ in the cytosol. 2-deoxy-D-gluconate 3-dehydrogenase (EC 1.1.1.125), encoded by PSPTO_0766.
Subsystem: Pentose and glucuronate interconversions

- UDP-glucose + 2 NAD + H2O <-> UDPglucuronate + 2 NADH + 3 H+ in the cytosol. UDPglucose 6-dehydrogenase (EC 1.1.1.22), encoded by PSPTO_2891 or PSPTO_1243.
Subsystem: Starch and sucrose metabolism

- Dihydrolipoamide + NAD <-> Lipoamide + NADH + H+ in the cytosol. pyruvate dehydrogenase (dihydrolipoamide dehydrogenase) (EC 1.8.1.4), encoded by PSPTO_2201.
Subsystem: Citrate cycle (TCA cycle)

- NADP + 2 GSH <-> Oxidized glutathione + H+ + NADPH in the cytosol. glutathione-disulfide reductase (EC 1.6.4.2, 1.8.1.7), encoded by PSPTO_4254.
Subsystem: Glutathione metabolism

- 5-Amino-6--5-phosphoribitylaminouracil + NADP <-> 5-Amino-6--5-phosphoribosylaminouracil + H+ + NADPH in the cytosol. 5-amino-6-(5-phosphoribosylamino)uracil reductase (EC 1.1.1.193), encoded by PSPTO_0690.
Subsystem: Riboflavin metabolism

- Deamido-NAD + H2O + ATP + L-Glutamine -> NAD + L-Glutamate + PPi + AMP in the cytosol. NAD synthase (EC 6.3.5.1), encoded by PSPTO_4922.
Subsystem: Glutamate metabolism

- Homogentisate + O2 -> H+ + 4-Maleylacetoacetate in the cytosol. homogentisate 1,2-dioxygenase (EC 1.13.11.5), encoded by PSPTO_3551.
- 4-Maleylacetoacetate <-> Fumarylacetoacetate in the cytosol. maleylacetoacetate isomerase (EC 5.2.1.2), encoded by PSPTO_2032.
Subsystem: Tyrosine metabolism

- CDP-pa160161 + Glycerol-3-phosphate -> CMP + pgp160161 + H+ in the cytosol. Phosphatidylglycerol synthase (n-C16:0 16:1) (EC 2.7.8.5), encoded by PSPTO_5536 or PSPTO_3022.
Subsystem: Glycerolipid synthesis

- UDP-glucose <-> UDP-galactose in the cytosol. UDPglucose 4-epimerase (EC 5.1.3.2), encoded by PSPTO_1756 or PSPTO_2900 or PSPTO_0678.
Subsystem: Galactose metabolism

- 4-Amino-2-methyl-5-diphosphomethylpyrimidine + 4-Methyl-5--2-phosphoethyl-thiazole + H+ <-> Thiamine phosphate + PPi in the cytosol. thiamine-phosphate diphosphorylase (EC 2.5.1.3), encoded by PSPTO_4397.
- H2O + AIR <-> Toxopyrimidine + 2 H+ + Phosphate + 0.5 O2 + Glycolaldehyde in the cytosol. 4-amino-5-hydroxymethyl-2-methylpyrimidine synthetase, encoded by PSPTO_4976.
Subsystem: Thiamine metabolism

- Pyridoxal phosphate + L-Alanine <-> Pyridoxamine phosphate + Pyruvate in the cytosol. alanine transaminase, encoded by PSPTO_4632.
Subsystem: Phenazine biosynthesis

- D-Mannose1-phosphate + GDP <-> GDP-mannose + H+ + Phosphate in the cytosol. mannose-1-phosphate guanylyltransferase (GDP) reversible (EC 2.7.7.22), encoded by PSPTO_1232.
Subsystem: Fructose and mannose metabolism

- H2O + Agmatine -> N-Carbamoylputrescine + NH3 in the cytosol. agmatine deiminase (EC 3.5.3.12), encoded by PSPTO_5393.
- 2 H+ + H2O + N-Carbamoylputrescine -> CO2 + NH3 + Putrescine in the cytosol. N-Carbamoylputrescine amidohydrolase (EC 3.5.1.53), encoded by PSPTO_5394.
Subsystem: Arginine and proline metabolism

- 7-8-Diaminononanoate + CO2 + ATP -> Dethiobiotin + 3 H+ + Phosphate + ADP in the cytosol. dethiobiotin synthase (EC 6.3.3.3), encoded by PSPTO_0498.
Subsystem: Biotin metabolism

- H2O + CELB -> 2 D-Glucose in the cytosol. beta-D-Glucoside glucohydrolase (EC 3.2.1.21, 3.2.1.74), encoded by PSPTO_4290.
Subsystem: Carbohydrate Metabolism

- Succinyl-CoA + Acetoacetate <-> Acetoacetyl-CoA + Succinate in the cytosol. 3-oxoacid CoA-transferase (Succinyl-CoA: acetoacetate) (EC 2.8.3.5), encoded by PSPTO_3455.
Subsystem: Butanoate metabolism

- Cyanate + H2O <-> Carbamate in the cytosol. carbamate hydro-lyase (EC 4.2.1.104), encoded by PSPTO_1930.
Subsystem: Nitrogen metabolism

- N-(3-oxo-dodecanoyl)-L-homoserine lactone + H2O <-> 3-Oxododecanoate + homoserine lactone + H+ in the cytosol. 3-oxo-C12-homoserine lactone acylase (EC 3.5.1.97), encoded by PSPTO_2161.
Subsystem: Quorum sensing

- Isopentenyldiphosphate + all trans Decaprenyl diphosphate -> Bactoprenyl diphosphate + PPi in the cytosol. undecaprenyl-diphosphate synthase (EC 2.5.1.-, 2.5.1.31), encoded by PSPTO_1538.
Subsystem: Terpenoid backbone biosynthesis

- 2 H+ + Dianteisoheptadecanoylphosphatidylserine <-> Dianteisoheptadecanoylphosphatidylethanolamine + CO2 in the cytosol. anteisoheptadecanoyl-phosphatidylserine decarboxylase (EC 4.1.1.65), encoded by PSPTO_4955.
Subsystem: Glycerophospholipid metabolism

- Glucose-1-phosphate + TTP <-> PPi + dTDPglucose in the cytosol. glucose-1-phosphate thymidylyltransferase (EC 2.7.7.24, 2.7.7.33), encoded by PSPTO_1079.
Subsystem: Metabolism of terpenoids and polyketides